One subsystem of SRR9206197.asm1 (Gibbons-Lab/2021_microbiome_course_data), a genome-scale metabolic model of an organism or community that the file does not name: 4 reactions and 4 genes.
The model file names no subsystems; reactions are grouped by the subsystem or pathway that their identifiers have in BiGG, VMH, KEGG or MetaCyc, so a group may be only a fragment of its pathway.

- ATP + Coenzyme A + Propionate (n-C3:0) → AMP + Propanoyl-CoA + Diphosphate in the cytosol. Acetyl-CoA synthase (propionate) (EC 6.2.1.17), encoded by k141_7_76.
- Coenzyme A + Propionyladenylate ⇌ AMP + Propanoyl-CoA in the cytosol. PACPT_1, encoded by k141_7_76.
- ATP + Bicarbonate + Propanoyl-CoA → ADP + H+ + (S)-Methylmalonyl-CoA + Phosphate in the cytosol. Propionyl-CoA carboxylase (EC 6.4.1.3), encoded by k141_156_25 or k141_24_60 or k141_99_27.
- ATP + Propionate (n-C3:0) ⇌ Propionyladenylate + Diphosphate in the cytosol. APAT_1, encoded by k141_7_76.

Subsystem: Propanoate metabolism